One subsystem of xh1_transposed_filled_constrained (YahyaFarooqi/AntiGEM), a genome-scale metabolic model of Bacillus subtilis subsp. subtilis str. 168: 8 reactions and 10 genes.
The model file names no subsystems; reactions are grouped by the subsystem or pathway that their identifiers have in BiGG, VMH, KEGG or MetaCyc, so a group may be only a fragment of its pathway.

1. Alkaline phosphatase  Dihydroneopterin, EC 3.1.3.1
   2-Amino-4-hydroxy-6-(erythro-1,2,3-trihydroxypropyl)dihydropteridine triphosphate + 3 H2O -> Dihydroneopterin + 2 H+ + 3 Phosphate  (cytosol)
   Genes: phoA or phoB

2. Glycolaldehyde dehydrogenase, EC 1.2.1.21
   Glycolaldehyde + H2O + NAD+ -> Glycolate + 2 H+ + NADH  (cytosol)
   Genes: aldY or aldX or dhaS

3. 2-amino-4-hydroxy-6-hydroxymethyldihydropteridine diphosphokinase
   2 Amino 4 hydroxy 6 hydroxymethyl 7 8 dihydropteridine + ATP -> 2 Amino 4 hydroxy 6 hydroxymethyl 7 8 dihydropteridine diphosphate + AMP + H+  (cytosol)
   Genes: folK

4. Dihydropteroate synthase, EC 2.5.1.15
   2 Amino 4 hydroxy 6 hydroxymethyl 7 8 dihydropteridine diphosphate + 4-Aminobenzoate -> Dihydropteroate + Diphosphate  (cytosol)
   Genes: folP

5. Methylenetetrahydrofolate dehydrogenase (NADP), EC 1.5.1.5
   5,10-Methylenetetrahydrofolate + NADP+ <-> 5,10-Methenyltetrahydrofolate + NADPH  (cytosol)
   Genes: folD

6. Methenyltetrahydrofolate cyclohydrolase, EC 3.5.4.9, 1.5.1.15
   H2O + 5,10-Methenyltetrahydrofolate <-> 10-Formyltetrahydrofolate + H+  (cytosol)
   Genes: folD

7. Formyltetrahydrofolate deformylase, EC 3.5.1.10
   10-Formyltetrahydrofolate + H2O -> Formate + H+ + 5,6,7,8-Tetrahydrofolate  (cytosol)
   Genes: purU

8. 5 10 methylenetetrahydrofolatereductase  NADPH, EC 1.5.1.20
   2 H+ + 5,10-Methylenetetrahydrofolate + NADPH -> 5-Methyltetrahydrofolate + NADP+  (cytosol)
   Genes: samT

Subsystem: Folate Metabolism